One subsystem of AGORA2 Mycobacterium abscessus 4S 0206, a genome-scale metabolic model of Mycobacterium abscessus 4S 0206, version 2.01: 13 reactions and 22 genes.
Reactions are grouped by the subsystem they have in other AGORA2 strains.

1. ATP phosphoribosyltransferase, EC 2.4.2.17
   ATP + 5-Phospho-alpha-D-ribose 1-diphosphate -> Diphosphate + 1-(5-Phosphoribosyl)-ATP  (cytoplasm)
   Genes: 1001723.3.1193_1.peg

2. phosphoribosyl-ATP pyrophosphatase, EC 3.6.1.31
   H2O + 1-(5-Phosphoribosyl)-ATP -> H+ + Diphosphate + 1-(5-Phosphoribosyl)-AMP  (cytoplasm)
   Genes: 1001723.3.1191_4.peg or 1001723.3.1192_4.peg

3. phosphoribosyl-AMP cyclohydrolase, EC 3.5.4.19
   H2O + 1-(5-Phosphoribosyl)-AMP -> 1-(5-Phosphoribosyl)-5-[(5-phosphoribosylamino)methylideneamino]imidazole-4-carboxamide  (cytoplasm)
   Genes: 1001723.3.2373_5.peg

4. 1-(5-phosphoribosyl)-5-[(5-phosphoribosylamino)methylideneamino)imidazole-4-carboxamide isomerase, EC 5.3.1.16
   1-(5-Phosphoribosyl)-5-[(5-phosphoribosylamino)methylideneamino]imidazole-4-carboxamide <-> 5-[(5-phospho-1-deoxyribulos-1-ylamino)methylideneamino]-1-(5-phosphoribosyl)imidazole-4-carboxamide  (cytoplasm)
   Genes: 1001723.3.2376_6.peg

5. Imidazole-glycerol-3-phosphate synthase, EC 2.4.2.-
   L-glutamine + 5-[(5-phospho-1-deoxyribulos-1-ylamino)methylideneamino]-1-(5-phosphoribosyl)imidazole-4-carboxamide -> 5-Amino-1-(5-Phospho-D-ribosyl)imidazole-4-carboxamide + D-erythro-1-(Imidazol-4-yl)glycerol 3-phosphate + L-glutamate + H+  (cytoplasm)
   Genes: 1001723.3.2377_7.peg

6. imidazoleglycerol-phosphate dehydratase, EC 4.2.1.19
   D-erythro-1-(Imidazol-4-yl)glycerol 3-phosphate -> H2O + 3-(Imidazol-4-yl)-2-oxopropyl phosphate  (cytoplasm)
   Genes: 1001723.3.2378_8.peg

7. Histidinol-phosphate aminotransferase (EC 2.6.1.9)
   2-Oxoglutarate + L-Histidinol phosphate <-> L-glutamate + 3-(Imidazol-4-yl)-2-oxopropyl phosphate  (cytoplasm)
   Genes: 1001723.3.2379_9.peg

8. histidinol-phosphatase, EC 3.1.3.15
   H2O + L-Histidinol phosphate -> L-Histidinol + phosphate  (cytoplasm)
   Genes: 1001723.3.2375_12.peg or 1001723.3.3285_12.peg

9. histidinol dehydrogenase, EC 1.1.1.23
   H2O + L-Histidinol + 2 NAD+ -> 3 H+ + L-histidine + 2 NADH  (cytoplasm)
   Genes: 1001723.3.2380_15.peg

10. L-histidinol:NAD+ oxidoreductase
   L-Histidinol + NAD+ <-> H+ + L-Histidinal + NADH  (cytoplasm)
   Genes: HJ80_RS11390

11. L-histidinal:NAD+ oxidoreductase
   H2O + L-Histidinal + NAD+ -> 2 H+ + L-histidine + NADH  (cytoplasm)
   Genes: HJ80_RS11390

12. Imidazole Acetaldeyde Dehydrogenase, EC 1.2.1.3
   H2O + imidazole-4-acetaldehyde + NAD+ -> 2 H+ + imidazol-4-ylacetate + NADH  (cytoplasm)
   Genes: HJ80_RS20730 or HJ80_RS21890 or HJ80_RS01640 or HJ80_RS04010 or HJ80_RS22435 or HJ80_RS10810 or HJ80_RS02210 or HJ80_RS10255

13. iad[c] amidohydrolase, EC 3.5.1.4
   H2O + Indole-3-acetamide -> indole-3-acetate + Ammonium  (cytoplasm)
   Genes: HJ80_RS10685 or HJ80_RS16125

Genes: 1001723.3.1193_1.peg, 1001723.3.2380_15.peg, HJ80_RS11390, 1001723.3.2375_12.peg, 1001723.3.3285_12.peg, 1001723.3.2379_9.peg, 1001723.3.2377_7.peg, 1001723.3.2378_8.peg, HJ80_RS20730, HJ80_RS21890, HJ80_RS01640, HJ80_RS04010, HJ80_RS22435, HJ80_RS10810, HJ80_RS02210, HJ80_RS10255, HJ80_RS10685, HJ80_RS16125, 1001723.3.2373_5.peg, 1001723.3.1191_4.peg, 1001723.3.1192_4.peg, 1001723.3.2376_6.peg

Subsystem: Histidine metabolism